39777.9 (emmamglass/PATHGENN): Glucosinolate biosynthesis
Organism: Veillonella atypica
6 reactions and 1 gene.
The model file names no subsystems; reactions are grouped by the subsystem or pathway that their identifiers have in BiGG, VMH, KEGG or MetaCyc, so a group may be only a fragment of its pathway.
Identifiers like vat:B7L28_00740 are KEGG genes, often of other species, which seem to stand in for this genome's matching genes.

- 2-(2'-Methylthio)ethylmalate <=> 3-(2'-Methylthio)ethylmalate in the cytosol. 2-(2'-methylthio)ethylmalate hydroxymutase (EC 5.4.4.-), encoded by vat:B7L28_00740.
- 2-(7'-Methylthio)heptylmalate <=> 3-(7'-Methylthio)heptylmalate in the cytosol. 2-(3'-methylthio)heptylmalate hydroxymutase (EC 5.4.4.-), encoded by vat:B7L28_00740.
- 2-(4'-Methylthio)butylmalate <=> 3-(4'-Methylthio)butylmalate in the cytosol. 2-(3'-methylthio)butylmalate hydroxymutase (EC 5.4.4.-), encoded by vat:B7L28_00740.
- 2-(5'-Methylthio)pentylmalate <=> 3-(5'-Methylthio)pentylmalate in the cytosol. 2-(3'-methylthio)pentylmalate hydroxymutase (EC 5.4.4.-), encoded by vat:B7L28_00740.
- 2-(6'-Methylthio)hexylmalate <=> 3-(6'-Methylthio)hexylmalate in the cytosol. 2-(3'-methylthio)hexylmalate hydroxymutase (EC 5.4.4.-), encoded by vat:B7L28_00740.
- 2-(3'-Methylthio)propylmalate <=> 3-(3'-Methylthio)propylmalate in the cytosol. 2-(3'-methylthio)propylmalate hydroxymutase (EC 5.4.4.-), encoded by vat:B7L28_00740.